NAD and NADP cofactor biosynthesis global in Idiomarina loihiensis L2TR
Subsystem of Idiomarina_loihiensis_L2TR_SEED_model (yw595/SEED), a genome-scale metabolic model of Idiomarina loihiensis L2TR. It holds 11 reactions and 10 genes.

- H2O + ADPribose => AMP + ribose-5-phosphate in the cytosol. ADPribose ribophosphohydrolase (EC 3.6.1.13), encoded by peg.1963.
- H2O + 3-Hydroxy-L-kynurenine => L-Alanine + H+ + 3-Hydroxyanthranilate in the cytosol. 3-Hydroxy-L-kynurenine hydrolase (EC 3.7.1.3), encoded by peg.2166.
- O2 + L-Aspartate => H2O2 + H+ + Iminoaspartate in the cytosol. L-aspartate oxidase (EC 1.4.3.16), encoded by peg.690.
- Glycerone-phosphate + Iminoaspartate => 2 H2O + Phosphate + H+ + Quinolinate in the cytosol. quinolinate synthase (EC 2.5.1.72), encoded by peg.1116.
- 2 H+ + PRPP + Quinolinate => CO2 + PPi + Nicotinate ribonucleotide in the cytosol. Nicotinate-nucleotide:pyrophosphate phosphoribosyltransferase (EC 2.4.2.19), encoded by peg.538.
- PPi + Nicotinate ribonucleotide <=> H+ + PRPP + Niacin in the cytosol. Nicotinate D-ribonucleotide:pyrophosphate phosphoribosyltransferase (EC 2.4.2.11), encoded by peg.174.
- ATP + Nicotinate ribonucleotide <=> PPi + Deamido-NAD in the cytosol. ATP:nicotinamide-nucleotide adenylyltransferase (EC 2.7.7.18), encoded by peg.1036.
- ATP + NH3 + Deamido-NAD => NAD + PPi + AMP in the cytosol. Deamino-NAD+:ammonia ligase (AMP-forming) (EC 6.3.1.5, 6.3.5.1), encoded by peg.1278.
- H2O + ATP + L-Glutamine + Deamido-NAD => NAD + PPi + AMP + L-Glutamate in the cytosol. Deamido-NAD+:L-glutamine amido-ligase (AMP-forming) (EC 6.3.5.1), encoded by peg.1278.
- ATP + NAD <=> NADP + ADP in the cytosol. ATP:NAD+ 2'-phosphotransferase (EC 2.7.1.23), encoded by peg.359.
- H2O + Nicotinamide => NH3 + Niacin in the cytosol. Nicotinamide amidohydrolase (EC 3.5.1.19, 3.5.1.4), encoded by peg.175.

Genes: peg.174, peg.1963, peg.1116, peg.2166, peg.538, peg.1278, peg.690, peg.359, peg.1036, peg.175